Porphyrin metabolism in Homo sapiens
Subsystem of EC_HMR (SysBioChalmers/EnzymeConstrained_humanModels), a genome-scale metabolic model of Homo sapiens. It holds 11 reactions.
The model file names no subsystems; reactions are grouped by the subsystem or pathway that their identifiers have in BiGG, VMH, KEGG or MetaCyc, so a group may be only a fragment of its pathway.

1. HMR_9717
   globin + heme => hemoglobin  (cytosol)

2. HMR_4768
   6 H+ + uroporphyrin III => uroporphyrinogen III  (cytosol)

3. (reversible) (HMR_4768_REV)
   uroporphyrinogen III => 6 H+ + uroporphyrin III  (cytosol)

4. (reversible) (HMR_4769_REV)
   uroporphyrinogen III => 6 H+ + uroporphyrin I  (cytosol)

5. HMR_4769
   6 H+ + uroporphyrin I => uroporphyrinogen III  (cytosol)

6. HMR_4770
   coproporphyrin III + 6 H+ => coproporphyrinogen III  (cytosol)

7. (reversible) (HMR_4770_REV)
   coproporphyrinogen III => coproporphyrin III + 6 H+  (cytosol)

8. HMR 4771 (HMR_4771)
   H2O + uroporphyrinogen I => hydroxymethylbilane  (cytosol)

9. (reversible) (HMR_4771_REV)
   hydroxymethylbilane => H2O + uroporphyrinogen I  (cytosol)

10. HMR_4773
   coproporphyrin I + 6 H+ => coproporphyrinogen I  (cytosol)

11. (reversible) (HMR_4773_REV)
   coproporphyrinogen I => coproporphyrin I + 6 H+  (cytosol)